Cardiolipin Biosynthesis CL(i-14:0/i-12:0/a-15:0/i-24:0) (SMP0061700, PW062652)

Organism: Homo sapiens
Category: Disease

Summary
Cardiolipin (CL) is an important component of the inner mitochondrial membrane where it constitutes about 20% of the total lipid composition. It is essential for the optimal function of numerous enzymes that are involved in mitochondrial energy metabolism. (Wikipedia) Cardiolipin biosynthesis occurs mainly in the mitochondria, but there also exists an alternative synthesis route for CDP-diacylglycerol that takes place in the endoplasmic reticulum. This second route may supplement this pathway. All membrane-localized enzymes are coloured dark green in the image. First, dihydroxyacetone phosphate (or glycerone phosphate) from glycolysis is used by the cytosolic enzyme glycerol-3-phosphate dehydrogenase [NAD(+)] to synthesize sn-glycerol 3-phosphate. Second, the mitochondrial outer membrane enzyme glycerol-3-phosphate acyltransferase esterifies an acyl-group to the sn-1 position of sn-glycerol 3-phosphate to form 1-acyl-sn-glycerol 3-phosphate (lysophosphatidic acid or LPA). Third, the enzyme 1-acyl-sn-glycerol-3-phosphate acyltransferase converts LPA into phosphatidic acid (PA or 1,2-diacyl-sn-glycerol 3-phosphate) by esterifying an acyl-group to the sn-2 position of the glycerol backbone. PA is then transferred to the inner mitochondrial membrane to continue cardiolipin synthesis. Fourth, magnesium-dependent phosphatidate cytidylyltransferase catalyzes the conversion of PA into CDP-diacylglycerol. Fifth, CDP-diacylglycerol--glycerol-3-phosphate 3-phosphatidyltransferase synthesizes phosphatidylglycerophosphate (PGP). Sixth, phosphatidylglycerophosphatase and protein-tyrosine phosphatase dephosphorylates PGP to form phosphatidylglycerol (PG). Last, cardiolipin synthase catalyzes the synthesis of cardiolipin by transferring a phosphatidyl group from a second CDP-diacylglycerol to PG. It requires a divalent metal cation cofactor. Newly synthesized cardiolipins undergo remodeling, a process carried out by the enzyme tafazzin. A mutated tafazzin gene disrupts this post-synthetic remodeling and causes Barth syndrome (BTHS), an X-linked human disease (PMID: 16973164). BTHS patients seem to lack acyl specificity and consequently, many potential cardiolipin species can exist (PMID: 16226238).

Steps
1. NADH + Dihydroxyacetone phosphate + Hydrogen Ion => NAD + Glycerol 3-phosphate; catalyst: Glycerol-3-phosphate dehydrogenase [NAD(+)], cytoplasmic (GPD1)
2. Isotetradecanoyl-CoA + Glycerol 3-phosphate => Coenzyme A + LPA(i-14:0/0:0); catalyst: Glycerol-3-phosphate acyltransferase 1, mitochondrial (GPAM)
3. LPA(i-14:0/0:0) + Isododecanoyl-CoA => Coenzyme A + PA(i-14:0/i-12:0); catalyst: 1-acyl-sn-glycerol-3-phosphate acyltransferase epsilon (AGPAT5)
4. PA(i-14:0/i-12:0) + Cytidine triphosphate => CDP-DG(i-14:0/i-12:0) + Pyrophosphate; catalyst: Phosphatidate cytidylyltransferase 2 (CDS2); EC 2.7.7.41
5. CDP-DG(i-14:0/i-12:0) + Glycerol 3-phosphate => Cytidine monophosphate + PGP(i-14:0/i-12:0); catalyst: CDP-diacylglycerol--glycerol-3-phosphate 3-phosphatidyltransferase, mitochondrial (PGS1); EC 2.7.8.5
6. Water + PGP(i-14:0/i-12:0) => PG(i-14:0/i-12:0) + Phosphate; catalyst: Phosphatidylglycerophosphatase and protein-tyrosine phosphatase 1 (PTPMT1)
7. PG(i-14:0/i-12:0) + CDP-DG(a-15:0/i-24:0) => Cytidine monophosphate + CL(i-14:0/i-12:0/a-15:0/i-24:0); catalyst: Cardiolipin synthase (CRLS1)

Linked pathways
Glycolysis via Dihydroxyacetone phosphate

Proteins
Phosphatidate cytidylyltransferase 2 (CDS2, O95674); Cardiolipin synthase (CRLS1, Q9UJA2); CDP-diacylglycerol--glycerol-3-phosphate 3-phosphatidyltransferase, mitochondrial (PGS1, Q32NB8); Glycerol-3-phosphate acyltransferase 1, mitochondrial (GPAM, Q9HCL2); Glycerol-3-phosphate dehydrogenase [NAD(+)], cytoplasmic (GPD1, P21695); Phosphatidylglycerophosphatase and protein-tyrosine phosphatase 1 (PTPMT1, Q8WUK0); 1-acyl-sn-glycerol-3-phosphate acyltransferase epsilon (AGPAT5, Q9NUQ2)

Metabolites
CDP-DG(a-15:0/i-24:0); CDP-DG(i-14:0/i-12:0); CL(i-14:0/i-12:0/a-15:0/i-24:0); Coenzyme A; Cytidine monophosphate; Cytidine triphosphate; Dihydroxyacetone phosphate; Glycerol 3-phosphate; Hydrogen Ion; Isododecanoyl-CoA; Isotetradecanoyl-CoA; LPA(i-14:0/0:0); NAD; NADH; PA(i-14:0/i-12:0); PG(i-14:0/i-12:0); PGP(i-14:0/i-12:0); Phosphate; Pyrophosphate; Water

References
PMID 16678169, PMID 21173190, PMID 22409430, PMID 18238778, PMID 16460752, PMID 24549054, PMID 7772607, PMID 14702039, PMID 17974005